Glycerophospholipid metabolism in Saccharomyces cerevisiae S288C (part 1 of 3)
Subsystem of The Consensus Genome-Scale Metabolic Model of Yeast (hongzhonglu/digital_cell_course), a genome-scale metabolic model of Saccharomyces cerevisiae S288C. It holds 255 reactions and 15 genes.

- dihydroxyacetone phosphate + H+ + NADH -> glycerol 3-phosphate + NAD in the cytoplasm. glycerol-3-phosphate dehydrogenase (NAD) (EC 1.1.1.8), encoded by GPD1 or GPD2. PMID 8196651.
- dihydroxyacetone phosphate + H+ + NADH -> glycerol 3-phosphate + NAD in the mitochondrion. glycerol-3-phosphate dehydrogenase (NAD) (EC 1.1.1.8), encoded by GPD2.
- H2O + sn-glycero-3-phosphocholine -> choline + glycerol 3-phosphate + H+ in the cytoplasm. glycerophosphodiester phosphodiesterase (glycerophosphocholine) (EC 3.1.4.46), encoded by GDE1. PMID 16141200.
- H+ + phosphatidate (1-16:0, 2-16:1) + CTP <-> diphosphate + CDP-diacylglycerol (1-16:0, 2-16:1) in the endoplasmic reticulum membrane. CDP-diacylglycerol synthase (1-16:0, 2-16:1), ER membrane (EC 2.7.7.41), encoded by CDS1. PMID 22345606.
- CDP-diacylglycerol (1-16:0, 2-16:1) + L-serine -> 2 H+ + CMP + phosphatidyl-L-serine (1-16:0, 2-16:1) in the endoplasmic reticulum membrane. PS synthase (1-16:0, 2-16:1), ER membrane (EC 2.7.8.8), encoded by CHO1. PMID 22345606. model.S(1281,1138) curated (PR #222)
- H+ + phosphatidate (1-16:1, 2-16:1) + CTP <-> diphosphate + CDP-diacylglycerol (1-16:1, 2-16:1) in the endoplasmic reticulum membrane. CDP-diacylglycerol synthase (1-16:1, 2-16:1), ER membrane (EC 2.7.7.41), encoded by CDS1. PMID 22345606.
- CDP-diacylglycerol (1-16:1, 2-16:1) + L-serine -> 2 H+ + CMP + phosphatidyl-L-serine (1-16:1, 2-16:1) in the endoplasmic reticulum membrane. PS synthase (1-16:1, 2-16:1), ER membrane (EC 2.7.8.8), encoded by CHO1. PMID 22345606. model.S(1281,1139) curated (PR #222)
- H+ + phosphatidate (1-18:0, 2-16:1) + CTP <-> diphosphate + CDP-diacylglycerol (1-18:0, 2-16:1) in the endoplasmic reticulum membrane. CDP-diacylglycerol synthase (1-18:0, 2-16:1), ER membrane (EC 2.7.7.41), encoded by CDS1. PMID 22345606.
- CDP-diacylglycerol (1-18:0, 2-16:1) + L-serine -> 2 H+ + CMP + phosphatidyl-L-serine (1-18:0, 2-16:1) in the endoplasmic reticulum membrane. PS synthase (1-18:0, 2-16:1), ER membrane (EC 2.7.8.8), encoded by CHO1. PMID 22345606. model.S(1281,1140) curated (PR #222)
- H+ + phosphatidate (1-16:0, 2-18:1) + CTP <-> diphosphate + CDP-diacylglycerol (1-16:0, 2-18:1) in the endoplasmic reticulum membrane. CDP-diacylglycerol synthase (1-16:0, 2-18:1), ER membrane (EC 2.7.7.41), encoded by CDS1. PMID 22345606.
- CDP-diacylglycerol (1-16:0, 2-18:1) + L-serine -> 2 H+ + CMP + phosphatidyl-L-serine (1-16:0, 2-18:1) in the endoplasmic reticulum membrane. PS synthase (1-16:0, 2-18:1), ER membrane (EC 2.7.8.8), encoded by CHO1. PMID 22345606. model.S(1281,1142) curated (PR #222)
- H+ + phosphatidate (1-16:1, 2-18:1) + CTP <-> diphosphate + CDP-diacylglycerol (1-16:1, 2-18:1) in the endoplasmic reticulum membrane. CDP-diacylglycerol synthase (1-16:1, 2-18:1), ER membrane (EC 2.7.7.41), encoded by CDS1. PMID 22345606.
- CDP-diacylglycerol (1-16:1, 2-18:1) + L-serine -> 2 H+ + CMP + phosphatidyl-L-serine (1-16:1, 2-18:1) in the endoplasmic reticulum membrane. PS synthase (1-16:1, 2-18:1), ER membrane (EC 2.7.8.8), encoded by CHO1. PMID 22345606. model.S(1281,1143) curated (PR #222)
- H+ + phosphatidate (1-18:0, 2-18:1) + CTP <-> diphosphate + CDP-diacylglycerol (1-18:0, 2-18:1) in the endoplasmic reticulum membrane. CDP-diacylglycerol synthase (1-18:0, 2-18:1), ER membrane (EC 2.7.7.41), encoded by CDS1. PMID 22345606.
- CDP-diacylglycerol (1-18:0, 2-18:1) + L-serine -> 2 H+ + CMP + phosphatidyl-L-serine (1-18:0, 2-18:1) in the endoplasmic reticulum membrane. PS synthase (1-18:0, 2-18:1), ER membrane (EC 2.7.8.8), encoded by CHO1. PMID 22345606. model.S(1281,1144) curated (PR #222)
- CDP-diacylglycerol (1-18:1, 2-16:1) + L-serine -> 2 H+ + CMP + phosphatidyl-L-serine (1-18:1, 2-16:1) in the endoplasmic reticulum membrane. PS synthase (1-18:1, 2-16:1), ER membrane (EC 2.7.8.8), encoded by CHO1. PMID 22345606. model.S(1281,1141) curated (PR #222)
- CDP-diacylglycerol (1-18:1, 2-18:1) + L-serine -> 2 H+ + CMP + phosphatidyl-L-serine (1-18:1, 2-18:1) in the endoplasmic reticulum membrane. PS synthase (1-18:1, 2-18:1), ER membrane (EC 2.7.8.8), encoded by CHO1. PMID 22345606. model.S(1281,1145) curated (PR #222)
- phosphatidyl-L-serine (1-16:0, 2-16:1) -> CO2 + phosphatidylethanolamine (1-16:0, 2-16:1) in the vacuolar membrane. PS decarboxylase (1-16:0, 2-16:1), vacuolar membrane (EC 4.1.1.65), encoded by PSD2. PMID 22345606. model.S(1658,1172) curated (PR #222)
- phosphatidyl-L-serine (1-16:1, 2-16:1) -> CO2 + phosphatidylethanolamine (1-16:1, 2-16:1) in the vacuolar membrane. PS decarboxylase (1-16:1, 2-16:1), vacuolar membrane (EC 4.1.1.65), encoded by PSD2. PMID 22345606. model.S(1658,1173) curated (PR #222)
- phosphatidyl-L-serine (1-18:0, 2-16:1) -> CO2 + phosphatidylethanolamine (1-18:0, 2-16:1) in the vacuolar membrane. PS decarboxylase (1-18:0, 2-16:1), vacuolar membrane (EC 4.1.1.65), encoded by PSD2. PMID 22345606. model.S(1658,1174) curated (PR #222)
- phosphatidyl-L-serine (1-16:0, 2-18:1) -> CO2 + phosphatidylethanolamine (1-16:0, 2-18:1) in the vacuolar membrane. PS decarboxylase (1-16:0, 2-18:1), vacuolar membrane (EC 4.1.1.65), encoded by PSD2. PMID 22345606. model.S(1658,1176) curated (PR #222)
- phosphatidyl-L-serine (1-16:1, 2-18:1) -> CO2 + phosphatidylethanolamine (1-16:1, 2-18:1) in the vacuolar membrane. PS decarboxylase (1-16:1, 2-18:1), vacuolar membrane (EC 4.1.1.65), encoded by PSD2. PMID 22345606. model.S(1658,1177) curated (PR #222)
- phosphatidyl-L-serine (1-18:0, 2-18:1) -> CO2 + phosphatidylethanolamine (1-18:0, 2-18:1) in the vacuolar membrane. PS decarboxylase (1-18:0, 2-18:1), vacuolar membrane (EC 4.1.1.65), encoded by PSD2. PMID 22345606. model.S(1658,1178) curated (PR #222)
- diglyceride (1-16:0, 2-16:1) + CDP-ethanolamine -> H+ + CMP + phosphatidylethanolamine (1-16:0, 2-16:1) in the endoplasmic reticulum membrane. ethanolaminephosphotransferase (1-16:0, 2-16:1), ER membrane (EC 2.7.8.1, 2.7.8.2), encoded by EPT1. PMID 22345606.
- phosphatidylethanolamine (1-16:0, 2-16:1) + S-adenosyl-L-methionine -> H+ + S-adenosyl-L-homocysteine + phosphatidyl-N-methylethanolamine (1-16:0, 2-16:1) in the endoplasmic reticulum membrane. PE methyltransferase (1-16:0, 2-16:1), ER membrane (EC 2.1.1.17, 2.1.1.71), encoded by CHO2 or OPI3. PMID 22345606.
- S-adenosyl-L-methionine + phosphatidyl-N-methylethanolamine (1-16:0, 2-16:1) -> H+ + S-adenosyl-L-homocysteine + phosphatidyl-N,N-dimethylethanolamine (1-16:0, 2-16:1) in the endoplasmic reticulum membrane. phosphatidyl-N-methylethanolamine methyltransferase (1-16:0, 2-16:1), ER membrane (EC 2.1.1.17, 2.1.1.71), encoded by OPI3. PMID 22345606.
- S-adenosyl-L-methionine + phosphatidyl-N,N-dimethylethanolamine (1-16:0, 2-16:1) -> H+ + S-adenosyl-L-homocysteine + phosphatidylcholine (1-16:0, 2-16:1) in the endoplasmic reticulum membrane. phosphatidyl-N,N-dimethylethanolamine methyltransferase (1-16:0, 2-16:1), ER membrane (EC 2.1.1.17, 2.1.1.71), encoded by OPI3. PMID 22345606.
- diglyceride (1-16:1, 2-16:1) + CDP-ethanolamine -> H+ + CMP + phosphatidylethanolamine (1-16:1, 2-16:1) in the endoplasmic reticulum membrane. ethanolaminephosphotransferase (1-16:1, 2-16:1), ER membrane (EC 2.7.8.1, 2.7.8.2), encoded by EPT1. PMID 22345606.
- diglyceride (1-18:0, 2-16:1) + CDP-ethanolamine -> H+ + CMP + phosphatidylethanolamine (1-18:0, 2-16:1) in the endoplasmic reticulum membrane. ethanolaminephosphotransferase (1-18:0, 2-16:1), ER membrane (EC 2.7.8.1, 2.7.8.2), encoded by EPT1. PMID 22345606.
- diglyceride (1-18:1, 2-16:1) + CDP-ethanolamine -> H+ + CMP + phosphatidylethanolamine (1-18:1, 2-16:1) in the endoplasmic reticulum membrane. ethanolaminephosphotransferase (1-18:1, 2-16:1), ER membrane (EC 2.7.8.1, 2.7.8.2), encoded by EPT1. PMID 22345606.
- diglyceride (1-16:0, 2-18:1) + CDP-ethanolamine -> H+ + CMP + phosphatidylethanolamine (1-16:0, 2-18:1) in the endoplasmic reticulum membrane. ethanolaminephosphotransferase (1-16:0, 2-18:1), ER membrane (EC 2.7.8.1, 2.7.8.2), encoded by EPT1. PMID 22345606.
- S-adenosyl-L-methionine + phosphatidylethanolamine (1-16:0, 2-18:1) -> H+ + S-adenosyl-L-homocysteine + phosphatidyl-N-methylethanolamine (1-16:0, 2-18:1) in the endoplasmic reticulum membrane. PE methyltransferase (1-16:0, 2-18:1), ER membrane (EC 2.1.1.17, 2.1.1.71), encoded by CHO2 or OPI3. PMID 22345606.
- S-adenosyl-L-methionine + phosphatidyl-N-methylethanolamine (1-16:0, 2-18:1) -> H+ + S-adenosyl-L-homocysteine + phosphatidyl-N,N-dimethylethanolamine (1-16:0, 2-18:1) in the endoplasmic reticulum membrane. phosphatidyl-N-methylethanolamine methyltransferase (1-16:0, 2-18:1), ER membrane (EC 2.1.1.17, 2.1.1.71), encoded by OPI3. PMID 22345606.
- S-adenosyl-L-methionine + phosphatidyl-N,N-dimethylethanolamine (1-16:0, 2-18:1) -> H+ + S-adenosyl-L-homocysteine + phosphatidylcholine (1-16:0, 2-18:1) in the endoplasmic reticulum membrane. phosphatidyl-N,N-dimethylethanolamine methyltransferase (1-16:0, 2-18:1), ER membrane (EC 2.1.1.17, 2.1.1.71), encoded by OPI3. PMID 22345606.
- diglyceride (1-16:1, 2-18:1) + CDP-ethanolamine -> H+ + CMP + phosphatidylethanolamine (1-16:1, 2-18:1) in the endoplasmic reticulum membrane. ethanolaminephosphotransferase (1-16:1, 2-18:1), ER membrane (EC 2.7.8.1, 2.7.8.2), encoded by EPT1. PMID 22345606.
- S-adenosyl-L-methionine + phosphatidylethanolamine (1-16:1, 2-18:1) -> H+ + S-adenosyl-L-homocysteine + phosphatidyl-N-methylethanolamine (1-16:1, 2-18:1) in the endoplasmic reticulum membrane. PE methyltransferase (1-16:1, 2-18:1), ER membrane (EC 2.1.1.17, 2.1.1.71), encoded by CHO2 or OPI3. PMID 22345606.
- S-adenosyl-L-methionine + phosphatidyl-N-methylethanolamine (1-16:1, 2-18:1) -> H+ + S-adenosyl-L-homocysteine + phosphatidyl-N,N-dimethylethanolamine (1-16:1, 2-18:1) in the endoplasmic reticulum membrane. phosphatidyl-N-methylethanolamine methyltransferase (1-16:1, 2-18:1), ER membrane (EC 2.1.1.17, 2.1.1.71), encoded by OPI3. PMID 22345606.
- S-adenosyl-L-methionine + phosphatidyl-N,N-dimethylethanolamine (1-16:1, 2-18:1) -> H+ + S-adenosyl-L-homocysteine + phosphatidylcholine (1-16:1, 2-18:1) in the endoplasmic reticulum membrane. phosphatidyl-N,N-dimethylethanolamine methyltransferase (1-16:1, 2-18:1), ER membrane (EC 2.1.1.17, 2.1.1.71), encoded by OPI3. PMID 22345606.
- diglyceride (1-18:0, 2-18:1) + CDP-ethanolamine -> H+ + CMP + phosphatidylethanolamine (1-18:0, 2-18:1) in the endoplasmic reticulum membrane. ethanolaminephosphotransferase (1-18:0, 2-18:1), ER membrane (EC 2.7.8.1, 2.7.8.2), encoded by EPT1. PMID 22345606.
- S-adenosyl-L-methionine + phosphatidylethanolamine (1-18:0, 2-18:1) -> H+ + S-adenosyl-L-homocysteine + phosphatidyl-N-methylethanolamine (1-18:0, 2-18:1) in the endoplasmic reticulum membrane. PE methyltransferase (1-18:0, 2-18:1), ER membrane (EC 2.1.1.17, 2.1.1.71), encoded by CHO2 or OPI3. PMID 22345606.
- S-adenosyl-L-methionine + phosphatidyl-N-methylethanolamine (1-18:0, 2-18:1) -> H+ + S-adenosyl-L-homocysteine + phosphatidyl-N,N-dimethylethanolamine (1-18:0, 2-18:1) in the endoplasmic reticulum membrane. phosphatidyl-N-methylethanolamine methyltransferase (1-18:0, 2-18:1), ER membrane (EC 2.1.1.17, 2.1.1.71), encoded by OPI3. PMID 22345606.
- S-adenosyl-L-methionine + phosphatidyl-N,N-dimethylethanolamine (1-18:0, 2-18:1) -> H+ + S-adenosyl-L-homocysteine + phosphatidylcholine (1-18:0, 2-18:1) in the endoplasmic reticulum membrane. phosphatidyl-N,N-dimethylethanolamine methyltransferase (1-18:0, 2-18:1), ER membrane (EC 2.1.1.17, 2.1.1.71), encoded by OPI3. PMID 22345606.
- diglyceride (1-18:1, 2-18:1) + CDP-ethanolamine -> H+ + CMP + phosphatidylethanolamine (1-18:1, 2-18:1) in the endoplasmic reticulum membrane. ethanolaminephosphotransferase (1-18:1, 2-18:1), ER membrane (EC 2.7.8.1, 2.7.8.2), encoded by EPT1. PMID 22345606.
- diglyceride (1-16:0, 2-16:1) + CDP-choline -> H+ + CMP + phosphatidylcholine (1-16:0, 2-16:1) in the endoplasmic reticulum membrane. cholinephosphotransferase (1-16:0, 2-16:1), ER membrane (EC 2.7.8.1, 2.7.8.2), encoded by EPT1 or CPT1. PMID 22345606.
- diglyceride (1-16:1, 2-16:1) + CDP-choline -> H+ + CMP + phosphatidylcholine (1-16:1, 2-16:1) in the endoplasmic reticulum membrane. cholinephosphotransferase (1-16:1, 2-16:1), ER membrane (EC 2.7.8.1, 2.7.8.2), encoded by EPT1 or CPT1. PMID 22345606.
- diglyceride (1-18:0, 2-16:1) + CDP-choline -> H+ + CMP + phosphatidylcholine (1-18:0, 2-16:1) in the endoplasmic reticulum membrane. cholinephosphotransferase (1-18:0, 2-16:1), ER membrane (EC 2.7.8.1, 2.7.8.2), encoded by EPT1 or CPT1. PMID 22345606.
- diglyceride (1-18:1, 2-16:1) + CDP-choline -> H+ + CMP + phosphatidylcholine (1-18:1, 2-16:1) in the endoplasmic reticulum membrane. cholinephosphotransferase (1-18:1, 2-16:1), ER membrane (EC 2.7.8.1, 2.7.8.2), encoded by EPT1 or CPT1. PMID 22345606.
- diglyceride (1-16:0, 2-18:1) + CDP-choline -> H+ + CMP + phosphatidylcholine (1-16:0, 2-18:1) in the endoplasmic reticulum membrane. cholinephosphotransferase (1-16:0, 2-18:1), ER membrane (EC 2.7.8.1, 2.7.8.2), encoded by EPT1 or CPT1. PMID 22345606.
- diglyceride (1-16:1, 2-18:1) + CDP-choline -> H+ + CMP + phosphatidylcholine (1-16:1, 2-18:1) in the endoplasmic reticulum membrane. cholinephosphotransferase (1-16:1, 2-18:1), ER membrane (EC 2.7.8.1, 2.7.8.2), encoded by EPT1 or CPT1. PMID 22345606.
- diglyceride (1-18:0, 2-18:1) + CDP-choline -> H+ + CMP + phosphatidylcholine (1-18:0, 2-18:1) in the endoplasmic reticulum membrane. cholinephosphotransferase (1-18:0, 2-18:1), ER membrane (EC 2.7.8.1, 2.7.8.2), encoded by EPT1 or CPT1. PMID 22345606.
- diglyceride (1-18:1, 2-18:1) + CDP-choline -> H+ + CMP + phosphatidylcholine (1-18:1, 2-18:1) in the endoplasmic reticulum membrane. cholinephosphotransferase (1-18:1, 2-18:1), ER membrane (EC 2.7.8.1, 2.7.8.2), encoded by EPT1 or CPT1. PMID 22345606.
- H2O + phosphatidyl-L-serine (1-18:0, 2-18:1) -> H+ + oleate + 1-acylglycerophosphoserine (18:0) in the cell envelope. PS phospholipase B (1-18:0, 2-18:1), cell envelope (EC 3.1.1.5), encoded by PLB2 or PLB3. PMID 22345606.
- H+ + H2O + phosphatidylcholine (1-16:0, 2-18:1) -> choline + phosphatidate (1-16:0, 2-18:1) in the cell envelope. PC phospholipase D (1-16:0, 2-18:1), cell envelope (EC 3.1.4.4), encoded by SPO14. PMID 22345606. model.S(600,1782) curated (PR #222)
- H2O + cardiolipin (1-16:0, 2-16:1, 3-18:1, 4-16:1) -> H+ + palmitate + monolysocardiolipin (2-16:1, 3-18:1, 4-16:1) in the mitochondrial membrane. CL (1-16:0, 2-16:1, 3-18:1, 4-16:1) phospholipase (1-position), mitochondrial membrane (EC 3.5.1.-), encoded by CLD1. PMID 22345606.
- monolysocardiolipin (2-16:1, 3-18:1, 4-16:1) + phosphatidylcholine (1-16:0, 2-16:1) <-> cardiolipin (1-16:1, 2-16:1, 3-18:1, 4-16:1) + 1-acylglycerophosphocholine (16:0) in the mitochondrial membrane. MLCL (2-16:1, 3-18:1, 4-16:1):PC (1-16:0, 2-16:1) acyltransferase, mitochondrial membrane (EC 2.3.1.23), encoded by TAZ1. PMID 22345606.
- monolysocardiolipin (2-16:1, 3-18:1, 4-16:1) + phosphatidylcholine (1-16:1, 2-16:1) <-> cardiolipin (1-16:1, 2-16:1, 3-18:1, 4-16:1) + 1-acylglycerophosphocholine (16:1) in the mitochondrial membrane. MLCL (2-16:1, 3-18:1, 4-16:1):PC (1-16:1, 2-16:1) acyltransferase, mitochondrial membrane (EC 2.3.1.23), encoded by TAZ1. PMID 22345606.
- monolysocardiolipin (2-16:1, 3-18:1, 4-16:1) + phosphatidylcholine (1-18:0, 2-16:1) <-> cardiolipin (1-16:1, 2-16:1, 3-18:1, 4-16:1) + 1-acylglycerophosphocholine (18:0) in the mitochondrial membrane. MLCL (2-16:1, 3-18:1, 4-16:1):PC (1-18:0, 2-16:1) acyltransferase, mitochondrial membrane (EC 2.3.1.23), encoded by TAZ1. PMID 22345606.
- monolysocardiolipin (2-16:1, 3-18:1, 4-16:1) + phosphatidylcholine (1-18:1, 2-16:1) <-> cardiolipin (1-16:1, 2-16:1, 3-18:1, 4-16:1) + 1-acylglycerophosphocholine (18:1) in the mitochondrial membrane. MLCL (2-16:1, 3-18:1, 4-16:1):PC (1-18:1, 2-16:1) acyltransferase, mitochondrial membrane (EC 2.3.1.23), encoded by TAZ1. PMID 22345606.
- monolysocardiolipin (1-16:1, 2-16:1, 4-16:1) + phosphatidylcholine (1-16:0, 2-18:1) <-> cardiolipin (1-16:1, 2-16:1, 3-18:1, 4-16:1) + 1-acylglycerophosphocholine (16:0) in the mitochondrial membrane. MLCL (1-16:1, 2-16:1, 4-16:1):PC (1-16:0, 2-18:1) acyltransferase, mitochondrial membrane (EC 2.3.1.23), encoded by TAZ1. PMID 22345606.
- monolysocardiolipin (1-16:1, 2-16:1, 4-16:1) + phosphatidylcholine (1-16:1, 2-18:1) <-> cardiolipin (1-16:1, 2-16:1, 3-18:1, 4-16:1) + 1-acylglycerophosphocholine (16:1) in the mitochondrial membrane. MLCL (1-16:1, 2-16:1, 4-16:1):PC (1-16:1, 2-18:1) acyltransferase, mitochondrial membrane (EC 2.3.1.23), encoded by TAZ1. PMID 22345606.
- monolysocardiolipin (1-16:1, 2-16:1, 4-16:1) + phosphatidylcholine (1-18:0, 2-18:1) <-> cardiolipin (1-16:1, 2-16:1, 3-18:1, 4-16:1) + 1-acylglycerophosphocholine (18:0) in the mitochondrial membrane. MLCL (1-16:1, 2-16:1, 4-16:1):PC (1-18:0, 2-18:1) acyltransferase, mitochondrial membrane (EC 2.3.1.23), encoded by TAZ1. PMID 22345606.
- monolysocardiolipin (1-16:1, 2-16:1, 4-16:1) + phosphatidylcholine (1-18:1, 2-18:1) <-> cardiolipin (1-16:1, 2-16:1, 3-18:1, 4-16:1) + 1-acylglycerophosphocholine (18:1) in the mitochondrial membrane. MLCL (1-16:1, 2-16:1, 4-16:1):PC (1-18:1, 2-18:1) acyltransferase, mitochondrial membrane (EC 2.3.1.23), encoded by TAZ1. PMID 22345606.
- monolysocardiolipin (2-16:1, 3-16:0, 4-16:1) + phosphatidylcholine (1-18:1, 2-16:1) <-> cardiolipin (1-16:1, 2-16:1, 3-16:0, 4-16:1) + 1-acylglycerophosphocholine (18:1) in the mitochondrial membrane. MLCL (2-16:1, 3-16:0, 4-16:1):PC (1-18:1, 2-16:1) acyltransferase, mitochondrial membrane (EC 2.3.1.23), encoded by TAZ1. PMID 22345606.
- monolysocardiolipin (2-16:1, 3-16:0, 4-16:1) + phosphatidylcholine (1-16:0, 2-16:1) <-> cardiolipin (1-16:1, 2-16:1, 3-16:0, 4-16:1) + 1-acylglycerophosphocholine (16:0) in the mitochondrial membrane. MLCL (2-16:1, 3-16:0, 4-16:1):PC (1-16:0, 2-16:1) acyltransferase, mitochondrial membrane (EC 2.3.1.23), encoded by TAZ1. PMID 22345606.
- monolysocardiolipin (2-16:1, 3-16:0, 4-16:1) + phosphatidylcholine (1-16:1, 2-16:1) <-> cardiolipin (1-16:1, 2-16:1, 3-16:0, 4-16:1) + 1-acylglycerophosphocholine (16:1) in the mitochondrial membrane. MLCL (2-16:1, 3-16:0, 4-16:1):PC (1-16:1, 2-16:1) acyltransferase, mitochondrial membrane (EC 2.3.1.23), encoded by TAZ1. PMID 22345606.
- monolysocardiolipin (2-16:1, 3-16:0, 4-16:1) + phosphatidylcholine (1-18:0, 2-16:1) <-> cardiolipin (1-16:1, 2-16:1, 3-16:0, 4-16:1) + 1-acylglycerophosphocholine (18:0) in the mitochondrial membrane. MLCL (2-16:1, 3-16:0, 4-16:1):PC (1-18:0, 2-16:1) acyltransferase, mitochondrial membrane (EC 2.3.1.23), encoded by TAZ1. PMID 22345606.
- monolysocardiolipin (2-16:1, 3-16:0, 4-16:1) + phosphatidylcholine (1-18:0, 2-18:1) <-> cardiolipin (1-18:1, 2-16:1, 3-16:0, 4-16:1) + 1-acylglycerophosphocholine (18:0) in the mitochondrial membrane. MLCL (2-16:1, 3-16:0, 4-16:1):PC (1-18:0, 2-18:1) acyltransferase, mitochondrial membrane (EC 2.3.1.23), encoded by TAZ1. PMID 22345606.
- H2O + cardiolipin (1-18:1, 2-16:1, 3-16:0, 4-16:1) -> H+ + palmitate + monolysocardiolipin (1-18:1, 2-16:1, 4-16:1) in the mitochondrial membrane. CL (1-18:1, 2-16:1, 3-16:0, 4-16:1) phospholipase (3-position), mitochondrial membrane (EC 3.5.1.-), encoded by CLD1. PMID 22345606.
- monolysocardiolipin (1-18:1, 2-16:1, 4-16:1) + phosphatidylcholine (1-16:0, 2-16:1) <-> cardiolipin (1-18:1, 2-16:1, 3-16:1, 4-16:1) + 1-acylglycerophosphocholine (16:0) in the mitochondrial membrane. MLCL (1-18:1, 2-16:1, 4-16:1):PC (1-16:0, 2-16:1) acyltransferase, mitochondrial membrane (EC 2.3.1.23), encoded by TAZ1. PMID 22345606.
- monolysocardiolipin (2-16:1, 3-16:1, 4-16:1) + phosphatidylcholine (1-16:0, 2-18:1) <-> cardiolipin (1-18:1, 2-16:1, 3-16:1, 4-16:1) + 1-acylglycerophosphocholine (16:0) in the mitochondrial membrane. MLCL (2-16:1, 3-16:1, 4-16:1):PC (1-16:0, 2-18:1) acyltransferase, mitochondrial membrane (EC 2.3.1.23), encoded by TAZ1. PMID 22345606.
- monolysocardiolipin (2-16:1, 3-16:1, 4-16:1) + phosphatidylcholine (1-16:1, 2-18:1) <-> cardiolipin (1-18:1, 2-16:1, 3-16:1, 4-16:1) + 1-acylglycerophosphocholine (16:1) in the mitochondrial membrane. MLCL (2-16:1, 3-16:1, 4-16:1):PC (1-16:1, 2-18:1) acyltransferase, mitochondrial membrane (EC 2.3.1.23), encoded by TAZ1. PMID 22345606.
- monolysocardiolipin (2-16:1, 3-16:1, 4-16:1) + phosphatidylcholine (1-18:0, 2-18:1) <-> cardiolipin (1-18:1, 2-16:1, 3-16:1, 4-16:1) + 1-acylglycerophosphocholine (18:0) in the mitochondrial membrane. MLCL (2-16:1, 3-16:1, 4-16:1):PC (1-18:0, 2-18:1) acyltransferase, mitochondrial membrane (EC 2.3.1.23), encoded by TAZ1. PMID 22345606.
- monolysocardiolipin (2-16:1, 3-16:1, 4-16:1) + phosphatidylcholine (1-18:1, 2-18:1) <-> cardiolipin (1-18:1, 2-16:1, 3-16:1, 4-16:1) + 1-acylglycerophosphocholine (18:1) in the mitochondrial membrane. MLCL (2-16:1, 3-16:1, 4-16:1):PC (1-18:1, 2-18:1) acyltransferase, mitochondrial membrane (EC 2.3.1.23), encoded by TAZ1. PMID 22345606.
- monolysocardiolipin (1-18:1, 2-16:1, 4-16:1) + phosphatidylcholine (1-16:1, 2-16:1) <-> cardiolipin (1-18:1, 2-16:1, 3-16:1, 4-16:1) + 1-acylglycerophosphocholine (16:1) in the mitochondrial membrane. MLCL (1-18:1, 2-16:1, 4-16:1):PC (1-16:1, 2-16:1) acyltransferase, mitochondrial membrane (EC 2.3.1.23), encoded by TAZ1. PMID 22345606.
- monolysocardiolipin (1-18:1, 2-16:1, 4-16:1) + phosphatidylcholine (1-18:0, 2-16:1) <-> cardiolipin (1-18:1, 2-16:1, 3-16:1, 4-16:1) + 1-acylglycerophosphocholine (18:0) in the mitochondrial membrane. MLCL (1-18:1, 2-16:1, 4-16:1):PC (1-18:0, 2-16:1) acyltransferase, mitochondrial membrane (EC 2.3.1.23), encoded by TAZ1. PMID 22345606.
- monolysocardiolipin (1-18:1, 2-16:1, 4-16:1) + phosphatidylcholine (1-18:1, 2-16:1) <-> cardiolipin (1-18:1, 2-16:1, 3-16:1, 4-16:1) + 1-acylglycerophosphocholine (18:1) in the mitochondrial membrane. MLCL (1-18:1, 2-16:1, 4-16:1):PC (1-18:1, 2-16:1) acyltransferase, mitochondrial membrane (EC 2.3.1.23), encoded by TAZ1. PMID 22345606.
- monolysocardiolipin (2-16:1, 3-16:0, 4-16:1) + phosphatidylcholine (1-18:1, 2-18:1) <-> cardiolipin (1-18:1, 2-16:1, 3-16:0, 4-16:1) + 1-acylglycerophosphocholine (18:1) in the mitochondrial membrane. MLCL (2-16:1, 3-16:0, 4-16:1):PC (1-18:1, 2-18:1) acyltransferase, mitochondrial membrane (EC 2.3.1.23), encoded by TAZ1. PMID 22345606.
- monolysocardiolipin (2-16:1, 3-16:0, 4-16:1) + phosphatidylcholine (1-16:0, 2-18:1) <-> cardiolipin (1-18:1, 2-16:1, 3-16:0, 4-16:1) + 1-acylglycerophosphocholine (16:0) in the mitochondrial membrane. MLCL (2-16:1, 3-16:0, 4-16:1):PC (1-16:0, 2-18:1) acyltransferase, mitochondrial membrane (EC 2.3.1.23), encoded by TAZ1. PMID 22345606.
- monolysocardiolipin (2-16:1, 3-16:0, 4-16:1) + phosphatidylcholine (1-16:1, 2-18:1) <-> cardiolipin (1-18:1, 2-16:1, 3-16:0, 4-16:1) + 1-acylglycerophosphocholine (16:1) in the mitochondrial membrane. MLCL (2-16:1, 3-16:0, 4-16:1):PC (1-16:1, 2-18:1) acyltransferase, mitochondrial membrane (EC 2.3.1.23), encoded by TAZ1. PMID 22345606.
- monolysocardiolipin (2-16:1, 3-16:1, 4-16:1) + phosphatidylcholine (1-16:1, 2-16:1) <-> cardiolipin (1-16:1, 2-16:1, 3-16:1, 4-16:1) + 1-acylglycerophosphocholine (16:1) in the mitochondrial membrane. MLCL (2-16:1, 3-16:1, 4-16:1):PC (1-16:1, 2-16:1) acyltransferase, mitochondrial membrane (EC 2.3.1.23), encoded by TAZ1. PMID 22345606.
- monolysocardiolipin (2-16:1, 3-16:1, 4-16:1) + phosphatidylcholine (1-16:0, 2-16:1) <-> cardiolipin (1-16:1, 2-16:1, 3-16:1, 4-16:1) + 1-acylglycerophosphocholine (16:0) in the mitochondrial membrane. MLCL (2-16:1, 3-16:1, 4-16:1):PC (1-16:0, 2-16:1) acyltransferase, mitochondrial membrane (EC 2.3.1.23), encoded by TAZ1. PMID 22345606.
- monolysocardiolipin (2-16:1, 3-16:1, 4-16:1) + phosphatidylcholine (1-18:0, 2-16:1) <-> cardiolipin (1-16:1, 2-16:1, 3-16:1, 4-16:1) + 1-acylglycerophosphocholine (18:0) in the mitochondrial membrane. MLCL (2-16:1, 3-16:1, 4-16:1):PC (1-18:0, 2-16:1) acyltransferase, mitochondrial membrane (EC 2.3.1.23), encoded by TAZ1. PMID 22345606.
- monolysocardiolipin (2-16:1, 3-16:1, 4-16:1) + phosphatidylcholine (1-18:1, 2-16:1) <-> cardiolipin (1-16:1, 2-16:1, 3-16:1, 4-16:1) + 1-acylglycerophosphocholine (18:1) in the mitochondrial membrane. MLCL (2-16:1, 3-16:1, 4-16:1):PC (1-18:1, 2-16:1) acyltransferase, mitochondrial membrane (EC 2.3.1.23), encoded by TAZ1. PMID 22345606.
- monolysocardiolipin (1-16:1, 2-16:1, 4-16:1) + phosphatidylcholine (1-16:0, 2-16:1) <-> cardiolipin (1-16:1, 2-16:1, 3-16:1, 4-16:1) + 1-acylglycerophosphocholine (16:0) in the mitochondrial membrane. MLCL (1-16:1, 2-16:1, 4-16:1):PC (1-16:0, 2-16:1) acyltransferase, mitochondrial membrane (EC 2.3.1.23), encoded by TAZ1. PMID 22345606.
- monolysocardiolipin (1-16:1, 2-16:1, 4-16:1) + phosphatidylcholine (1-16:1, 2-16:1) <-> cardiolipin (1-16:1, 2-16:1, 3-16:1, 4-16:1) + 1-acylglycerophosphocholine (16:1) in the mitochondrial membrane. MLCL (1-16:1, 2-16:1, 4-16:1):PC (1-16:1, 2-16:1) acyltransferase, mitochondrial membrane (EC 2.3.1.23), encoded by TAZ1. PMID 22345606.
- monolysocardiolipin (1-16:1, 2-16:1, 4-16:1) + phosphatidylcholine (1-18:0, 2-16:1) <-> cardiolipin (1-16:1, 2-16:1, 3-16:1, 4-16:1) + 1-acylglycerophosphocholine (18:0) in the mitochondrial membrane. MLCL (1-16:1, 2-16:1, 4-16:1):PC (1-18:0, 2-16:1) acyltransferase, mitochondrial membrane (EC 2.3.1.23), encoded by TAZ1. PMID 22345606.
- monolysocardiolipin (1-16:1, 2-16:1, 4-16:1) + phosphatidylcholine (1-18:1, 2-16:1) <-> cardiolipin (1-16:1, 2-16:1, 3-16:1, 4-16:1) + 1-acylglycerophosphocholine (18:1) in the mitochondrial membrane. MLCL (1-16:1, 2-16:1, 4-16:1):PC (1-18:1, 2-16:1) acyltransferase, mitochondrial membrane (EC 2.3.1.23), encoded by TAZ1. PMID 22345606.
- monolysocardiolipin (2-16:1, 3-18:0, 4-16:1) + phosphatidylcholine (1-18:1, 2-16:1) <-> cardiolipin (1-16:1, 2-16:1, 3-18:0, 4-16:1) + 1-acylglycerophosphocholine (18:1) in the mitochondrial membrane. MLCL (2-16:1, 3-18:0, 4-16:1):PC (1-18:1, 2-16:1) acyltransferase, mitochondrial membrane (EC 2.3.1.23), encoded by TAZ1. PMID 22345606.
- monolysocardiolipin (2-16:1, 3-18:0, 4-16:1) + phosphatidylcholine (1-16:0, 2-16:1) <-> cardiolipin (1-16:1, 2-16:1, 3-18:0, 4-16:1) + 1-acylglycerophosphocholine (16:0) in the mitochondrial membrane. MLCL (2-16:1, 3-18:0, 4-16:1):PC (1-16:0, 2-16:1) acyltransferase, mitochondrial membrane (EC 2.3.1.23), encoded by TAZ1. PMID 22345606.
- monolysocardiolipin (2-16:1, 3-18:0, 4-16:1) + phosphatidylcholine (1-16:1, 2-16:1) <-> cardiolipin (1-16:1, 2-16:1, 3-18:0, 4-16:1) + 1-acylglycerophosphocholine (16:1) in the mitochondrial membrane. MLCL (2-16:1, 3-18:0, 4-16:1):PC (1-16:1, 2-16:1) acyltransferase, mitochondrial membrane (EC 2.3.1.23), encoded by TAZ1. PMID 22345606.
- monolysocardiolipin (2-16:1, 3-18:0, 4-16:1) + phosphatidylcholine (1-18:0, 2-16:1) <-> cardiolipin (1-16:1, 2-16:1, 3-18:0, 4-16:1) + 1-acylglycerophosphocholine (18:0) in the mitochondrial membrane. MLCL (2-16:1, 3-18:0, 4-16:1):PC (1-18:0, 2-16:1) acyltransferase, mitochondrial membrane (EC 2.3.1.23), encoded by TAZ1. PMID 22345606.
- monolysocardiolipin (2-16:1, 3-18:0, 4-16:1) + phosphatidylcholine (1-18:0, 2-18:1) <-> cardiolipin (1-18:1, 2-16:1, 3-18:0, 4-16:1) + 1-acylglycerophosphocholine (18:0) in the mitochondrial membrane. MLCL (2-16:1, 3-18:0, 4-16:1):PC (1-18:0, 2-18:1) acyltransferase, mitochondrial membrane (EC 2.3.1.23), encoded by TAZ1. PMID 22345606.